AAA027L17Balanced (celawson87/reverseEcology): Aminotransferases:Aromatic Pathway and More, A work in progress|Histidine Biosynthesis|Homogentisate pathway of aromatic compound degradation
Organism: an organism or community that the file does not name
3 reactions and 1 gene.

1. L-Tyrosine:2-oxoglutarate aminotransferase, EC 2.6.1.1, 2.6.1.1, 2.6.1.9, 2.6.1.5, 2.6.1.57, 2.6.1.9
   2-Oxoglutarate + L-Tyrosine ⇌ L-Glutamate + p-hydroxyphenylpyruvate  (cytoplasm)
   Genes: AAA027L17_AnnotatedGenome.CDS.1596 and unknown gene

2. 5-Amino-2-oxopentanoate:2-oxoglutarate aminotransferase, EC 2.6.1.9
   2-Oxoglutarate + L-histidinol-phosphate ⇌ L-Glutamate + imidazole acetol-phosphate  (cytoplasm)
   Genes: AAA027L17_AnnotatedGenome.CDS.1596 and unknown gene

3. L-Phenylalanine:2-oxoglutarate aminotransferase, EC 2.6.1.1, 2.6.1.1, 2.6.1.9, 2.6.1.5, 2.6.1.57, 2.6.1.58, 2.6.1.9
   2-Oxoglutarate + L-Phenylalanine ⇌ L-Glutamate + Phenylpyruvate  (cytoplasm)
   Genes: AAA027L17_AnnotatedGenome.CDS.1596 and unknown gene